292.0 (lanl/friendlyNets): Streptomycin biosynthesis
Organism: Burkholderia cepacia
7 reactions and 13 genes.
The model file names no subsystems; reactions are grouped by the subsystem or pathway that their identifiers have in BiGG, VMH, KEGG or MetaCyc, so a group may be only a fragment of its pathway.

1. dTTP:alpha-D-glucose-1-phosphate thymidylyltransferase, EC 2.7.7.24
   Glucose-1-phosphate + TTP → PPi + dTDPglucose  (cytosol)
   Genes: WP_069253238.1 or WP_059485308.1

2. dTDPglucose 4,6-hydro-lyase, EC 4.2.1.46
   dTDPglucose → H2O + dTDP-4-oxo-6-deoxy-D-glucose  (cytosol)
   Genes: WP_059485309.1 or WP_060279474.1 or WP_060057224.1

3. dTDP-4-dehydro-6-deoxy-D-glucose 3,5-epimerase, EC 5.1.3.13
   dTDP-4-oxo-6-deoxy-D-glucose ⇌ dTDP-4-oxo-L-rhamnose  (cytosol)
   Genes: WP_059485307.1 or WP_060279477.1

4. dTDP-6-deoxy-L-mannose:NADP+ 4-oxidoreductase, EC 1.1.1.133
   dTDP-rhamnose + NADP ⇌ NADPH + H+ + dTDP-4-oxo-L-rhamnose  (cytosol)
   Genes: WP_060279475.1 or WP_196774535.1

5. 1D-myo-Inositol 3-phosphate phosphohydrolase, EC 3.1.3.25
   Inositol 3-phosphate + H2O → Phosphate + L-Inositol  (cytosol)
   Genes: BURCE16_RS11315 [WP_021162664.1]

6. myo-Inositol:NAD+ 2-oxidoreductase, EC 1.1.1.18
   NAD + L-Inositol ⇌ 2-Inosose + NADH + H+  (cytosol)
   Genes: WP_021162372.1 or WP_069253416.1

7. ATP:D-glucose 6-phosphotransferase, EC 2.7.1.1, 2.7.1.2
   ATP + D-Glucose → ADP + H+ + D-glucose-6-phosphate  (cytosol)
   Genes: WP_042977919.1